AGORA2 Streptococcus salivarius SK126: Transport, extracellular
Organism: Streptococcus salivarius SK126
136 reactions and 111 genes.

1. 4-aminobenzoic acid transport via proton symport (4ABZt2)
   4-Aminobenzoate [extracellular space] + H+ [extracellular space] → 4-Aminobenzoate [cytosol] + H+ [cytosol]

2. Acetaldehyde Reversible Transport (ACALDt)
   Acetaldehyde [extracellular space] ⇌ Acetaldehyde [cytosol]

3. N-acetylglucosamine transport via proton symport irreversible (ACGAMt2)
   N-acetyl-D-glucosamine [extracellular space] + H+ [extracellular space] → N-acetyl-D-glucosamine [cytosol] + H+ [cytosol]

4. N-Acetyl-D-glucosamine transport via PEP:Pyr PTS (ACGApts), EC 2.7.1.69
   N-acetyl-D-glucosamine [extracellular space] + Phosphoenolpyruvate [cytosol] → N-acetyl-D-glucosamine 6-phosphate(2-) [cytosol] + Pyruvate [cytosol]
   Genes: unknown genes and STRSA0001_RS02530

5. R acetoin diffusion (ACTNdiff)
   (R)-Acetoin [extracellular space] ⇌ (R)-Acetoin [cytosol]

6. acetate transporter (ACtr)
   Acetate [extracellular space] ⇌ Acetate [cytosol]

7. adenine transport in via proton symport (ADEt2)
   Adenine [extracellular space] + H+ [extracellular space] → Adenine [cytosol] + H+ [cytosol]

8. Adenosylcobalamin transport via ABC system (ADOCBLabc)
   Adenosylcobalamin [extracellular space] + ATP [cytosol] + H2O [cytosol] → Adenosylcobalamin [cytosol] + ADP [cytosol] + H+ [cytosol] + phosphate [cytosol]
   Genes: 596322.3.1688_55.peg or 596322.3.1689_54.peg or 596322.3.1690_56.peg

9. L-alanyl-L-aspartate transport via ABC system (ALAASPabc)
   L-alanyl-L-aspartate [extracellular space] + ATP [cytosol] + H2O [cytosol] → ADP [cytosol] + L-alanyl-L-aspartate [cytosol] + H+ [cytosol] + phosphate [cytosol]
   Genes: STRSA0001_RS02945 or STRSA0001_RS02955 or STRSA0001_RS02950 or (STRSA0001_RS02965 or STRSA0001_RS02970 or STRSA0001_RS08405)

10. L-alanyl-L-glutamine transport via ABC system (ALAGLNabc)
   L-alanyl-L-glutamine [extracellular space] + ATP [cytosol] + H2O [cytosol] → ADP [cytosol] + L-alanyl-L-glutamine [cytosol] + H+ [cytosol] + phosphate [cytosol]
   Genes: STRSA0001_RS02945 or STRSA0001_RS02955 or STRSA0001_RS02950 or (STRSA0001_RS02970 or STRSA0001_RS02965 or STRSA0001_RS08405)

11. L-alanyl-L-glutamate transport via ABC system (ALAGLUabc)
   L-alanyl-L-glutamate [extracellular space] + ATP [cytosol] + H2O [cytosol] → ADP [cytosol] + L-alanyl-L-glutamate [cytosol] + H+ [cytosol] + phosphate [cytosol]
   Genes: STRSA0001_RS02945 or STRSA0001_RS02955 or STRSA0001_RS02950 or (STRSA0001_RS02970 or STRSA0001_RS02965 or STRSA0001_RS08405)

12. L-alanylglycine transport via ABC system (ALAGLYabc)
   L-alanylglycine [extracellular space] + ATP [cytosol] + H2O [cytosol] → ADP [cytosol] + L-alanylglycine [cytosol] + H+ [cytosol] + phosphate [cytosol]
   Genes: STRSA0001_RS02945 or STRSA0001_RS02955 or STRSA0001_RS02950 or (STRSA0001_RS08405 or STRSA0001_RS02965 or STRSA0001_RS02970)

13. L-alanyl-L-histidine transport via ABC system (ALAHISabc)
   L-alanyl-L-histidine [extracellular space] + ATP [cytosol] + H2O [cytosol] → ADP [cytosol] + L-alanyl-L-histidine [cytosol] + H+ [cytosol] + phosphate [cytosol]
   Genes: STRSA0001_RS02945 or STRSA0001_RS02955 or STRSA0001_RS02950 or (STRSA0001_RS02970 or STRSA0001_RS02965 or STRSA0001_RS08405)

14. L-alanyl-L-leucine transport via ABC system (ALALEUabc)
   L-alanyl-L-leucine [extracellular space] + ATP [cytosol] + H2O [cytosol] → ADP [cytosol] + L-alanyl-L-leucine [cytosol] + H+ [cytosol] + phosphate [cytosol]
   Genes: STRSA0001_RS02945 or STRSA0001_RS02955 or STRSA0001_RS02950 or (STRSA0001_RS02970 or STRSA0001_RS02965 or STRSA0001_RS08405)

15. L-alanyl-L-threonine transport via ABC system (ALATHRabc)
   L-alanyl-L-threonine [extracellular space] + ATP [cytosol] + H2O [cytosol] → ADP [cytosol] + L-alanyl-L-threonine [cytosol] + H+ [cytosol] + phosphate [cytosol]
   Genes: STRSA0001_RS02945 or STRSA0001_RS02955 or STRSA0001_RS02950 or (STRSA0001_RS08405 or STRSA0001_RS02965 or STRSA0001_RS02970)

16. L-Alanine Reversible Transport via Proton Symport (ALAt2r)
   L-alanine [extracellular space] + H+ [extracellular space] ⇌ L-alanine [cytosol] + H+ [cytosol]

17. arbutin transport via PEP:Pyr PTS (ARBTpts)
   Arbutin [extracellular space] + Phosphoenolpyruvate [cytosol] → Arbutin 6-phosphate [cytosol] + Pyruvate [cytosol]
   Genes: unknown genes and STRSA0001_RS02530

18. L-arabinose transport via ABC system (ARBabc), EC 3.6.3.17
   L-arabinose [extracellular space] + ATP [cytosol] + H2O [cytosol] → ADP [cytosol] + L-arabinose [cytosol] + H+ [cytosol] + phosphate [cytosol]
   Genes: (STRSA0001_RS06245 and STRSA0001_RS06235 and STRSA0001_RS06240) or (STRSA0001_RS06250 or STRSA0001_RS05125)

19. L-arganine reversible transport via proton symport (ARGt2r)
   L-arginine [extracellular space] + H+ [extracellular space] ⇌ L-arginine [cytosol] + H+ [cytosol]

20. arsenobetaine transport in via proton symport (ARSENBt2)
   Arsenobetaine [extracellular space] + H+ [extracellular space] ⇌ Arsenobetaine [cytosol] + H+ [cytosol]
   Genes: STRSA0001_RS06670

21. L-aspartate reversible transport via proton symport (ASPt2r)
   L-aspartate [extracellular space] + H+ [extracellular space] ⇌ L-aspartate [cytosol] + H+ [cytosol]

22. Biotin transport via ABC system (BTNabc)
   ATP [cytosol] + Biotin [extracellular space] + H2O [cytosol] → ADP [cytosol] + Biotin [cytosol] + H+ [cytosol] + phosphate [cytosol]
   Genes: 596322.3.1649_16.peg

23. Benzamide transport via proton symport (BZAMt2r)
   Benzamide [extracellular space] + H+ [extracellular space] ⇌ Benzamide [cytosol] + H+ [cytosol]

24. beta-glucuronidase reaction product export Benzoate (BZte)
   benzoate [cytosol] → benzoate [extracellular space]

25. Calcium transport via proton antiport, irreversible (CAt4i)
   calcium(2+) [extracellular space] + H+ [cytosol] → calcium(2+) [cytosol] + H+ [extracellular space]

26. Cob(1)alamin transport via ABC system (CBL1abc), EC 3.6.3.33
   ATP [cytosol] + Cob(I)alamin [extracellular space] + H2O [cytosol] → ADP [cytosol] + Cob(I)alamin [cytosol] + H+ [cytosol] + phosphate [cytosol]
   Genes: STRSA0001_RS08835 and STRSA0001_RS08840 and STRSA0001_RS08830 and unknown gene

27. Cob(II)alamin transport via ABC system (CBL2abc)
   ATP [cytosol] + Cob(II)alamin [extracellular space] + H2O [cytosol] → ADP [cytosol] + Cob(II)alamin [cytosol] + H+ [cytosol] + phosphate [cytosol]
   Genes: STRSA0001_RS08830 and STRSA0001_RS08840 and STRSA0001_RS08835

28. cellobiose transport via PEPPyr PTS (CELBpts)
   cellobiose [extracellular space] + Phosphoenolpyruvate [cytosol] → 6-Phospho-beta-D-glucosyl-(1,4)-D-glucose [cytosol] + Pyruvate [cytosol]
   Genes: STRSA0001_RS06305 and unknown gene

29. L-cysteinylglycine transport via ABC system (CGLYabc)
   ATP [cytosol] + L-cysteinylglycine [extracellular space] + H2O [cytosol] → ADP [cytosol] + L-cysteinylglycine [cytosol] + H+ [cytosol] + phosphate [cytosol]
   Genes: STRSA0001_RS02945 or STRSA0001_RS02955 or STRSA0001_RS02950 or (STRSA0001_RS08405 or STRSA0001_RS02970 or STRSA0001_RS02965)

30. CO2 Transporter via Diffusion (CO2t)
   CO2 [extracellular space] ⇌ CO2 [cytosol]

31. cobalt transport in/out via permease (no H+) (COBALTt5)
   Co2+ [cytosol] ⇌ Co2+ [extracellular space]
   Genes: STRSA0001_RS04420 or STRSA0001_RS03525

32. L-cysteine transport via ABC system (CYSabc), EC 3.6.3.21
   ATP [cytosol] + L-cysteine [extracellular space] + H2O [cytosol] → ADP [cytosol] + L-cysteine [cytosol] + H+ [cytosol] + phosphate [cytosol]
   Genes: 596322.3.1808_19.peg or 596322.3.241_19.peg or 596322.3.744_20.peg or 596322.3.745_19.peg

33. diacetyl transport out via proton antiport (DACTt3)
   Diacetyl [cytosol] + H+ [extracellular space] → Diacetyl [extracellular space] + H+ [cytosol]

34. M-diaminopimelic acid ABC transport (DAPabc)
   meso-2,6-Diaminoheptanedioate [extracellular space] + ATP [cytosol] + H2O [cytosol] → meso-2,6-Diaminoheptanedioate [cytosol] + ADP [cytosol] + H+ [cytosol] + phosphate [cytosol]

35. Gemcitabine (2,2-difluorodeoxycytidine) Purine nucleoside ABC transporter (DFDCYTDabc)
   ATP [cytosol] + Gemcitabine [extracellular space] + H2O [cytosol] → ADP [cytosol] + Gemcitabine [cytosol] + H+ [cytosol] + phosphate [cytosol]

36. 2,2-Difluorodeoxyuridine export (DFDURIte)
   2,2-Difluorodeoxyuridine [cytosol] → 2,2-Difluorodeoxyuridine [extracellular space]

37. ethanol reversible transport via proton symport (ETOHt2r)
   Ethanol [extracellular space] + H+ [extracellular space] ⇌ Ethanol [cytosol] + H+ [cytosol]

38. iron (II) transport via ABC system (FE2abc)
   ATP [cytosol] + Fe2+ [extracellular space] + H2O [cytosol] → ADP [cytosol] + Fe2+ [cytosol] + H+ [cytosol] + phosphate [cytosol]
   Genes: STRSA0001_RS09165 or WP_002886008.1

39. iron (III) transport via ABC system (FE3abc), EC 3.6.3.30
   ATP [cytosol] + Fe3+ [extracellular space] + H2O [cytosol] → ADP [cytosol] + Fe3+ [cytosol] + H+ [cytosol] + phosphate [cytosol]

40. iron III transport (FE3t4)
   Fe3+ [extracellular space] → Fe3+ [cytosol]
   Genes: STRSA0001_RS05105 and STRSA0001_RS05100

41. Folate Transport by ABCa11 (FOLABCCte)
   ATP [cytosol] + Folate [cytosol] + H2O [cytosol] → ADP [cytosol] + Folate [extracellular space] + H+ [cytosol] + phosphate [cytosol]
   Genes: 596322.3.1435_27.peg or 596322.3.1436_27.peg or 596322.3.1437_26.peg

42. formate transport via diffusion (FORt)
   Formate [extracellular space] ⇌ Formate [cytosol]

43. D-fructose transport via PEP:Pyr PTS (FRUpts)
   D-Fructose [extracellular space] + Phosphoenolpyruvate [cytosol] → D-Fructose 1-phosphate [cytosol] + Pyruvate [cytosol]
   Genes: STRSA0001_RS02530 and unknown gene and STRSA0001_RS07400 and STRSA0001_RS07400 and STRSA0001_RS07400

44. Galactitol transport via PEP:Pyr PTS (GALTpts)
   galactitol [extracellular space] + Phosphoenolpyruvate [cytosol] → Galactitol 1-phosphate [cytosol] + Pyruvate [cytosol]
   Genes: unknown genes and STRSA0001_RS02530

45. D-glucosamine transport via PEP:Pyr PTS (GAMpts)
   D-Glucosamine [extracellular space] + Phosphoenolpyruvate [cytosol] → D-Glucosamine 6-phosphate [cytosol] + Pyruvate [cytosol]
   Genes: STRSA0001_RS02530 and unknown gene

46. Glycoaldehydye reversible transport (GCALDt)
   glycolaldehyde [extracellular space] ⇌ glycolaldehyde [cytosol]

47. D-glucose transport via ABC system (GLCabc), EC 3.6.3.17
   ATP [cytosol] + D-glucose [extracellular space] + H2O [cytosol] → ADP [cytosol] + D-glucose [cytosol] + H+ [cytosol] + phosphate [cytosol]
   Genes: (STRSA0001_RS06240 and STRSA0001_RS06235 and STRSA0001_RS06245) or (STRSA0001_RS06250 or STRSA0001_RS05125)

48. D-glucose transport via PEP:Pyr PTS (GLCpts)
   D-glucose [extracellular space] + Phosphoenolpyruvate [cytosol] → D-Glucose 6-phosphate [cytosol] + Pyruvate [cytosol]
   Genes: (unknown gene and STRSA0001_RS02530 and unknown genes or (STRSA0001_RS00680 and STRSA0001_RS00680)

49. L-glutamate transport via proton symport, reversible (GLUt2r)
   L-glutamate [extracellular space] + H+ [extracellular space] ⇌ L-glutamate [cytosol] + H+ [cytosol]

50. Glycyl-L-asparagine transport via ABC system (GLYASNabc)
   ATP [cytosol] + Glycyl-L-asparagine [extracellular space] + H2O [cytosol] → ADP [cytosol] + Glycyl-L-asparagine [cytosol] + H+ [cytosol] + phosphate [cytosol]
   Genes: STRSA0001_RS02945 or STRSA0001_RS02955 or STRSA0001_RS02950 or (STRSA0001_RS08405 or STRSA0001_RS02965 or STRSA0001_RS02970)

51. Glycyl-L-aspartate transport via ABC system (GLYASPabc)
   ATP [cytosol] + Glycyl-L-aspartate [extracellular space] + H2O [cytosol] → ADP [cytosol] + Glycyl-L-aspartate [cytosol] + H+ [cytosol] + phosphate [cytosol]
   Genes: STRSA0001_RS02945 or STRSA0001_RS02955 or STRSA0001_RS02950 or (STRSA0001_RS02970 or STRSA0001_RS02965 or STRSA0001_RS08405)

52. Glycine betaine transport via ABC system (GLYBabc)
   ATP [cytosol] + glycine betaine [extracellular space] + H2O [cytosol] → ADP [cytosol] + glycine betaine [cytosol] + H+ [cytosol] + phosphate [cytosol]
   Genes: STRSA0001_RS05490 or STRSA0001_RS05485

53. Glycine betaine transport via proton symport, reversible (GLYBt2r)
   glycine betaine [extracellular space] + H+ [extracellular space] ⇌ glycine betaine [cytosol] + H+ [cytosol]
   Genes: STRSA0001_RS06670

54. Gly-Cys ABC transporter (GLYCYSabc)
   ATP [cytosol] + Gly-Cys [extracellular space] + H2O [cytosol] → ADP [cytosol] + Gly-Cys [cytosol] + H+ [cytosol] + phosphate [cytosol]
   Genes: STRSA0001_RS02945 or STRSA0001_RS02955 or STRSA0001_RS02950 or (STRSA0001_RS02965 or STRSA0001_RS02970 or STRSA0001_RS08405)

55. Glycyl-L-glutamine transport via ABC system (GLYGLNabc)
   ATP [cytosol] + Glycyl-L-glutamine [extracellular space] + H2O [cytosol] → ADP [cytosol] + Glycyl-L-glutamine [cytosol] + H+ [cytosol] + phosphate [cytosol]
   Genes: STRSA0001_RS02945 or STRSA0001_RS02955 or STRSA0001_RS02950 or (STRSA0001_RS08405 or STRSA0001_RS02965 or STRSA0001_RS02970)

56. Glycyl-L-glutamate transport via ABC system (GLYGLUabc)
   ATP [cytosol] + Glycyl-L-glutamate [extracellular space] + H2O [cytosol] → ADP [cytosol] + Glycyl-L-glutamate [cytosol] + H+ [cytosol] + phosphate [cytosol]
   Genes: STRSA0001_RS02945 or STRSA0001_RS02955 or STRSA0001_RS02950 or (STRSA0001_RS02965 or STRSA0001_RS02970 or STRSA0001_RS08405)

57. Transport of Glycylleucine by the Apical Pept1 Amino Acid Transporters (GLYLEUPEPT1tc)
   Glycylleucine [extracellular space] + H+ [extracellular space] → Glycylleucine [cytosol] + H+ [cytosol]
   Genes: STRSA0001_RS02945 or STRSA0001_RS02955 or STRSA0001_RS02950 or (STRSA0001_RS02965 or STRSA0001_RS02970 or STRSA0001_RS08405)

58. Glycyl-L-methionine transport via ABC system (GLYMETabc)
   ATP [cytosol] + Glycyl-L-methionine [extracellular space] + H2O [cytosol] → ADP [cytosol] + Glycyl-L-methionine [cytosol] + H+ [cytosol] + phosphate [cytosol]
   Genes: STRSA0001_RS02945 or STRSA0001_RS02955 or STRSA0001_RS02950 or (STRSA0001_RS02970 or STRSA0001_RS02965 or STRSA0001_RS08405)

59. Glycyl-L-phenylalanine transport via ABC system (GLYPHEabc)
   ATP [cytosol] + Glycylphenylalanine [extracellular space] + H2O [cytosol] → ADP [cytosol] + Glycylphenylalanine [cytosol] + H+ [cytosol] + phosphate [cytosol]
   Genes: STRSA0001_RS02945 or STRSA0001_RS02955 or STRSA0001_RS02950 or (STRSA0001_RS08405 or STRSA0001_RS02965 or STRSA0001_RS02970)

60. Glycyl-L-proline transport via ABC system (GLYPROabc)
   ATP [cytosol] + Glycylproline [extracellular space] + H2O [cytosol] → ADP [cytosol] + Glycylproline [cytosol] + H+ [cytosol] + phosphate [cytosol]
   Genes: STRSA0001_RS02945 or STRSA0001_RS02955 or STRSA0001_RS02950 or (STRSA0001_RS08405 or STRSA0001_RS02970 or STRSA0001_RS02965)

61. Glycyl-L-tyrosine transport via ABC system (GLYTYRabc)
   ATP [cytosol] + Glycyl-L-tyrosine [extracellular space] + H2O [cytosol] → ADP [cytosol] + Glycyl-L-tyrosine [cytosol] + H+ [cytosol] + phosphate [cytosol]
   Genes: STRSA0001_RS02945 or STRSA0001_RS02955 or STRSA0001_RS02950 or (STRSA0001_RS02965 or STRSA0001_RS02970 or STRSA0001_RS08405)

62. Glycine Reversible Transport via Proton Symport (GLYt2r)
   Glycine [extracellular space] + H+ [extracellular space] ⇌ Glycine [cytosol] + H+ [cytosol]

63. guanine transport in via proton symport (GUAt2)
   Guanine [extracellular space] + H+ [extracellular space] → Guanine [cytosol] + H+ [cytosol]

64. H2O Transport via Diffusion (H2Ot)
   H2O [extracellular space] ⇌ H2O [cytosol]

65. Heme transport via ABC system (HEMEti), EC 3.6.3.41
   ATP [cytosol] + H2O [cytosol] + Protoheme [extracellular space] → ADP [cytosol] + H+ [cytosol] + Protoheme [cytosol] + phosphate [cytosol]

66. Transport of L-Histidine by Y+ Transporter (HISCAT1)
   L-histidine [cytosol] ⇌ L-histidine [extracellular space]
   Genes: 596322.3.1848_16.peg

67. L-isoleucine transport via ABC system (ILEabc)
   ATP [cytosol] + H2O [cytosol] + L-isoleucine [extracellular space] → ADP [cytosol] + H+ [cytosol] + L-isoleucine [cytosol] + phosphate [cytosol]
   Genes: 596322.3.176_24.peg or 596322.3.177_25.peg or 596322.3.178_26.peg or 596322.3.179_23.peg or 596322.3.180_22.peg

68. L-isoleucine reversible transport via proton symport (ILEt2r)
   H+ [extracellular space] + L-isoleucine [extracellular space] ⇌ H+ [cytosol] + L-isoleucine [cytosol]
   Genes: STRSA0001_RS06450

69. Transport of L-Isoleucine  via Sodium Symport (ILEt4)
   L-isoleucine [extracellular space] + Sodium [extracellular space] → L-isoleucine [cytosol] + Sodium [cytosol]
   Genes: 596322.3.1228_27.peg

70. L-leucine transport via ABC system (LEUabc)
   ATP [cytosol] + H2O [cytosol] + L-leucine [extracellular space] → ADP [cytosol] + H+ [cytosol] + L-leucine [cytosol] + phosphate [cytosol]
   Genes: 596322.3.176_24.peg or 596322.3.177_25.peg or 596322.3.178_26.peg or 596322.3.179_23.peg or 596322.3.180_22.peg

71. L-leucine reversible transport via proton symport (LEUt2r)
   H+ [extracellular space] + L-leucine [extracellular space] ⇌ H+ [cytosol] + L-leucine [cytosol]
   Genes: STRSA0001_RS06450

72. Transport of L-Leucine via Sodium Symport (LEUt4)
   L-leucine [extracellular space] + Sodium [extracellular space] → L-leucine [cytosol] + Sodium [cytosol]
   Genes: 596322.3.1228_27.peg

73. L-lysine reversible transport via proton symport (LYSt2r)
   H+ [extracellular space] + L-lysine [extracellular space] ⇌ H+ [cytosol] + L-lysine [cytosol]
   Genes: 596322.3.150_27.peg or 596322.3.151_28.peg

74. L-Lactate Reversible Transport via Proton Symport (L_LACt2r)
   H+ [extracellular space] + L-lactate [extracellular space] ⇌ H+ [cytosol] + L-lactate [cytosol]

75. maltohexaose transport via ABC system (MALTHXabc)
   ATP [cytosol] + H2O [cytosol] + Maltohexaose [extracellular space] → ADP [cytosol] + H+ [cytosol] + Maltohexaose [cytosol] + phosphate [cytosol]
   Genes: STRSA0001_RS05135 or STRSA0001_RS05130 or STRSA0001_RS05140

76. Maltotriose transport via ABC system (MALTTRabc), EC 3.6.3
   ATP [cytosol] + H2O [cytosol] + maltotriose [extracellular space] → ADP [cytosol] + H+ [cytosol] + maltotriose [cytosol] + phosphate [cytosol]
   Genes: STRSA0001_RS05130 and STRSA0001_RS05140 and STRSA0001_RS05135 and unknown gene

77. maltose transport via ABC system (MALTabc), EC 3.6.3.19
   ATP [cytosol] + H2O [cytosol] + Maltose [extracellular space] → ADP [cytosol] + H+ [cytosol] + Maltose [cytosol] + phosphate [cytosol]
   Genes: (STRSA0001_RS06240 and STRSA0001_RS06235 and STRSA0001_RS06245) or (STRSA0001_RS06250 or STRSA0001_RS05125) or (STRSA0001_RS05140 and STRSA0001_RS05130 and STRSA0001_RS05135)

78. maltose transport via PEP:Pyr PTS (MALTpts)
   Maltose [extracellular space] + Phosphoenolpyruvate [cytosol] → Maltose 6-phosphate [cytosol] + Pyruvate [cytosol]
   Genes: STRSA0001_RS00680 and STRSA0001_RS02530 and STRSA0001_RS00680 and unknown gene

79. mannotriose transport via ABC transporter (MANTRabc)
   ATP [cytosol] + H2O [cytosol] + mannotriose (beta-1,4) [extracellular space] → ADP [cytosol] + H+ [cytosol] + mannotriose (beta-1,4) [cytosol] + phosphate [cytosol]

80. mannose transport via ABC transporter (MANabc)
   ATP [cytosol] + H2O [cytosol] + D-Mannose [extracellular space] → ADP [cytosol] + H+ [cytosol] + D-Mannose [cytosol] + phosphate [cytosol]

81. D-mannose transport via PEP:Pyr PTS (MANpts)
   D-Mannose [extracellular space] + Phosphoenolpyruvate [cytosol] → D-Mannose 6-phosphate [cytosol] + Pyruvate [cytosol]
   Genes: (STRSA0001_RS01140 or STRSA0001_RS01120) or ((STRSA0001_RS01110 or STRSA0001_RS01130) and (STRSA0001_RS01135 or STRSA0001_RS01115) and STRSA0001_RS02530 and (STRSA0001_RS01110 or STRSA0001_RS01130) and unknown gene)

82. L-methionyl-L-alanine transport via ABC system (METALAabc)
   ATP [cytosol] + H2O [cytosol] + L-methionyl-L-alanine [extracellular space] → ADP [cytosol] + H+ [cytosol] + L-methionyl-L-alanine [cytosol] + phosphate [cytosol]
   Genes: STRSA0001_RS02945 or STRSA0001_RS02955 or STRSA0001_RS02950 or (STRSA0001_RS02965 or STRSA0001_RS02970 or STRSA0001_RS08405)

83. D-methionine transport via ABC system (METDabc)
   ATP [cytosol] + H2O [cytosol] + D-Methionine [extracellular space] → ADP [cytosol] + H+ [cytosol] + D-Methionine [cytosol] + phosphate [cytosol]
   Genes: STRSA0001_RS01255 and unknown gene and STRSA0001_RS01240

84. L-methionine S-oxide transport via ABC system (METSOX1abc)
   ATP [cytosol] + H2O [cytosol] + L-Methionine Sulfoxide [extracellular space] → ADP [cytosol] + H+ [cytosol] + L-Methionine Sulfoxide [cytosol] + phosphate [cytosol]
   Genes: STRSA0001_RS01240 and unknown gene and STRSA0001_RS01255

85. L-methionine R-oxide transport via ABC system (METSOX2abc)
   ATP [cytosol] + H2O [cytosol] + L-methionine-R-sulfoxide [extracellular space] → ADP [cytosol] + H+ [cytosol] + L-methionine-R-sulfoxide [cytosol] + phosphate [cytosol]
   Genes: STRSA0001_RS01240 and STRSA0001_RS01255 and unknown gene

86. L-methionine transport via ABC system (METabc)
   ATP [cytosol] + H2O [cytosol] + L-methionine [extracellular space] → ADP [cytosol] + H+ [cytosol] + L-methionine [cytosol] + phosphate [cytosol]
   Genes: 596322.3.121_23.peg or 596322.3.232_28.peg or 596322.3.233_27.peg or 596322.3.234_26.peg or 596322.3.237_24.peg or 596322.3.238_23.peg or 596322.3.240_25.peg

87. Menaquinone secretion (menaquinone 7) (MK7te)
   Menaquinone 7 [extracellular space] → Menaquinone 7 [cytosol]

88. mannitol transport via PEP:Pyr PTS (MNLpts)
   D-Mannitol [extracellular space] + Phosphoenolpyruvate [cytosol] → D-Mannitol 1-phosphate [cytosol] + Pyruvate [cytosol]
   Genes: STRSA0001_RS02530 and unknown genes

89. manganese transport via ABC system (MNabc), EC 3.6.3.35
   ATP [cytosol] + H2O [cytosol] + Mn2+ [extracellular space] → ADP [cytosol] + H+ [cytosol] + Mn2+ [cytosol] + phosphate [cytosol]
   Genes: unknown gene and STRSA0001_RS02690 and STRSA0001_RS02695 and STRSA0001_RS02685

90. manganese transport in via proton symport (MNt2)
   H+ [extracellular space] + Mn2+ [extracellular space] → H+ [cytosol] + Mn2+ [cytosol]
   Genes: STRSA0001_RS08635

91. Nicotinic acid transport in via ABC transporter (NACabc)
   ATP [cytosol] + H2O [cytosol] + Nicotinate [extracellular space] → ADP [cytosol] + H+ [cytosol] + Nicotinate [cytosol] + phosphate [cytosol]
   Genes: 596322.3.339.peg

92. Sodium Proton Antiporter (H:Na Is 1:1) (NAt3_1)
   H+ [extracellular space] + Sodium [cytosol] ⇌ H+ [cytosol] + Sodium [extracellular space]
   Genes: STRSA0001_RS03940 or (STRSA0001_RS03940 and unknown gene)

93. Nicotinamide transport by proton symport reversible (NCAMt2r)
   H+ [cytosol] + Nicotinamide [cytosol] ⇌ H+ [extracellular space] + Nicotinamide [extracellular space]

94. Transport of Ammonium ion (NH4tb), EC 3.2.1.18
   Ammonium [extracellular space] ⇌ Ammonium [cytosol]

95. O2 transport in via diffusion (O2t5i)
   O2 [extracellular space] → O2 [cytosol]

96. phosphate transport via ABC system (PIabc), EC 3.6.3.27
   ATP [cytosol] + H2O [cytosol] + phosphate [extracellular space] → ADP [cytosol] + H+ [cytosol] + 2 phosphate [cytosol]
   Genes: STRSA0001_RS05200 and (STRSA0001_RS05190 or STRSA0001_RS05195 or STRSA0001_RS06395) and STRSA0001_RS05205 and STRSA0001_RS05210

97. PIt7ir
   3 Sodium [extracellular space] + phosphate [extracellular space] → 3 Sodium [cytosol] + phosphate [cytosol]
   Genes: STRSA0001_RS09680 or WP_002886208.1

98. Pantothenate transport via ECF transporter (PNTOabc)
   ATP [cytosol] + H2O [cytosol] + (R)-Pantothenate [extracellular space] → ADP [cytosol] + H+ [cytosol] + phosphate [cytosol] + (R)-Pantothenate [cytosol]
   Genes: 596322.3.1093.peg or 596322.3.1094.peg

99. L-proline transport via ABC system (PROabc)
   ATP [cytosol] + H2O [cytosol] + L-proline [extracellular space] → ADP [cytosol] + H+ [cytosol] + phosphate [cytosol] + L-proline [cytosol]
   Genes: STRSA0001_RS05490 or STRSA0001_RS05485

100. Putrescine-ABC transport (PTRCabc), EC 3.6.3.31
   ATP [cytosol] + H2O [cytosol] + Putrescine [extracellular space] → ADP [cytosol] + H+ [cytosol] + phosphate [cytosol] + Putrescine [cytosol]
   Genes: unknown gene and STRSA0001_RS03315 and unknown gene and STRSA0001_RS03325 and STRSA0001_RS03330 and STRSA0001_RS03320 and unknown gene

101. Pyridoxamine transport via ECF transporter (PYDAMabc)
   ATP [cytosol] + H2O [cytosol] + Pyridoxamine [extracellular space] → ADP [cytosol] + H+ [cytosol] + phosphate [cytosol] + Pyridoxamine [cytosol]

102. Pyridoxine transport via ECF transporter (PYDXNabc)
   ATP [cytosol] + H2O [cytosol] + Pyridoxine [extracellular space] → ADP [cytosol] + H+ [cytosol] + phosphate [cytosol] + Pyridoxine [cytosol]
   Genes: 596322.3.1057_18.peg or 596322.3.1059_17.peg or 596322.3.1330_18.peg

103. riboflavin transport in via proton symport reversible (RIBFLVt2r)
   H+ [extracellular space] + Riboflavin [extracellular space] ⇌ H+ [cytosol] + Riboflavin [cytosol]
   Genes: STRSA0001_RS01290

104. Riboflavin Transport (ATP Dependent) (RIBFLVt3)
   ATP [cytosol] + H2O [cytosol] + Riboflavin [extracellular space] → ADP [cytosol] + H+ [cytosol] + phosphate [cytosol] + Riboflavin [cytosol]
   Genes: 596322.3.247.peg

105. salicin transport via PEP:Pyr PTS (SALCpts)
   Phosphoenolpyruvate [cytosol] + Salicin [extracellular space] → Pyruvate [cytosol] + Salicin 6-phosphate [cytosol]
   Genes: unknown genes and STRSA0001_RS02530 and unknown genes

106. D sorbitol transport via PEPPyr PTS (SBTpts)
   Phosphoenolpyruvate [cytosol] + D-glucitol [extracellular space] → Pyruvate [cytosol] + D-Sorbitol 6-phosphate [cytosol]
   Genes: STRSA0001_RS02530 and unknown genes

107. L-serine reversible transport via proton symport (SERt2r)
   H+ [extracellular space] + L-serine [extracellular space] ⇌ H+ [cytosol] + L-serine [cytosol]

108. sulfate transport in via proton symport (SO4t2)
   H+ [extracellular space] + sulfate [extracellular space] ⇌ H+ [cytosol] + sulfate [cytosol]
   Genes: STRSA0001_RS08715

109. spermidine transport via ABC system (SPMDabc), EC 3.6.3.31
   ATP [cytosol] + H2O [cytosol] + Spermidine [extracellular space] → ADP [cytosol] + H+ [cytosol] + phosphate [cytosol] + Spermidine [cytosol]
   Genes: unknown gene and STRSA0001_RS03330 and STRSA0001_RS03320 and unknown genes and STRSA0001_RS03315 and STRSA0001_RS03325

110. stachyose transport via ABC system (import) (STYSabc)
   ATP [cytosol] + H2O [cytosol] + Stachyose [extracellular space] → ADP [cytosol] + H+ [cytosol] + phosphate [cytosol] + Stachyose [cytosol]

111. Succinate transport via diffusion (SUCCt)
   Succinate [cytosol] ⇌ Succinate [extracellular space]

112. sucrose transport via PEP:Pyr PTS (SUCpts), EC 2.7.1.69
   Phosphoenolpyruvate [cytosol] + Sucrose [extracellular space] → Pyruvate [cytosol] + Sucrose 6-phosphate [cytosol]
   Genes: STRSA0001_RS02530 and STRSA0001_RS04360 and unknown gene and STRSA0001_RS04360

113. thiamine transport via ABC system (THMabc)
   ATP [cytosol] + H2O [cytosol] + Thiamin [extracellular space] → ADP [cytosol] + H+ [cytosol] + phosphate [cytosol] + Thiamin [cytosol]
   Genes: 596322.3.654.peg

114. L-threonine reversible transport via proton symport (THRt2r)
   H+ [extracellular space] + L-threonine [extracellular space] ⇌ H+ [cytosol] + L-threonine [cytosol]

115. trehalose transport via PEP:Pyr PTS (TREpts), EC 2.7.1.69
   Phosphoenolpyruvate [cytosol] + Trehalose [extracellular space] → Pyruvate [cytosol] + alpha,alpha-Trehalose 6-phosphate [cytosol]
   Genes: STRSA0001_RS08085 and STRSA0001_RS02530 and STRSA0001_RS08085 and unknown gene

116. uracil transport in via proton symport (URAt2)
   H+ [extracellular space] + uracil [extracellular space] → H+ [cytosol] + uracil [cytosol]
   Genes: STRSA0001_RS09580

117. L-valine transport via ABC system (VALabc)
   ATP [cytosol] + H2O [cytosol] + L-valine [extracellular space] → ADP [cytosol] + H+ [cytosol] + phosphate [cytosol] + L-valine [cytosol]
   Genes: 596322.3.176_24.peg or 596322.3.177_25.peg or 596322.3.178_26.peg or 596322.3.179_23.peg or 596322.3.180_22.peg

118. L-valine reversible transport via proton symport (VALt2r)
   H+ [extracellular space] + L-valine [extracellular space] ⇌ H+ [cytosol] + L-valine [cytosol]
   Genes: STRSA0001_RS06450

119. L-Valine Transport in via Sodium Symport (VALt4)
   Sodium [extracellular space] + L-valine [extracellular space] → Sodium [cytosol] + L-valine [cytosol]
   Genes: 596322.3.1228_27.peg

120. xanthine transport in via proton symport (XANt2)
   H+ [extracellular space] + Xanthine [extracellular space] → H+ [cytosol] + Xanthine [cytosol]
   Genes: 596322.3.1237.peg

121. Major Facilitator(MFS) TCDB:2.A.1.14.6 (r2137)
   Chloride [extracellular space] ⇌ Chloride [cytosol]
   Genes: STRSA0001_RS04875 or STRSA0001_RS00145

122. 7-Aminoclonazepam transport, reversible, hypothetical reaction (t7ACZP)
   7-Aminoclonazepam [extracellular space] ⇌ 7-Aminoclonazepam [cytosol]

123. 7-Amino Nitrozepam transport, reversible, hypothetical reaction (tANZP)
   7-Amino Nitrozepam [extracellular space] ⇌ 7-Amino Nitrozepam [cytosol]

124. Chloramphenicol transport, reversible, hypothetical reaction (tCAP)
   Chloramphenicol [extracellular space] ⇌ Chloramphenicol [cytosol]

125. Clonazepam transport, reversible, hypothetical reaction (tCZP)
   Clonazepam [extracellular space] ⇌ Clonazepam [cytosol]

126. Nitrosochloramphenicol transport, reversible, hypothetical reaction (tNCAP)
   Nitrosochloramphenicol [extracellular space] ⇌ Nitrosochloramphenicol [cytosol]

127. Nitrazepam transport, reversible, hypothetical reaction (tNZP)
   Nitrazepam, Benzalin, Neozepam [extracellular space] ⇌ Nitrazepam, Benzalin, Neozepam [cytosol]

128. cadmium transport out via antiport, reversible (CD2t6r)
   Cadmium [cytosol] + H+ [extracellular space] + potassium [extracellular space] ⇌ Cadmium [extracellular space] + H+ [cytosol] + potassium [cytosol]
   Genes: STRSA0001_RS05405

129. potassium transport via uniport reversible (facilitated diffusion) (Kt1r)
   potassium [extracellular space] ⇌ potassium [cytosol]

130. potassium proton antiporter irreversible (Kt3)
   H+ [extracellular space] + potassium [cytosol] → H+ [cytosol] + potassium [extracellular space]
   Genes: (STRSA0001_RS01305 or STRSA0001_RS01205) or (STRSA0001_RS01210 or STRSA0001_RS01300)

131. Zinc transport out via antiport (ZN2t4)
   H+ [extracellular space] + potassium [extracellular space] + Zinc [cytosol] ⇌ H+ [cytosol] + potassium [cytosol] + Zinc [extracellular space]
   Genes: STRSA0001_RS05405

132. zinc transport via ABC system (ZNabc), EC 3.6.3.5
   ATP [cytosol] + H2O [cytosol] + Zinc [extracellular space] → ADP [cytosol] + H+ [cytosol] + phosphate [cytosol] + Zinc [cytosol]
   Genes: unknown gene and STRSA0001_RS00690 and (STRSA0001_RS00545 or STRSA0001_RS00695)

133. Copper transport via ABC system (Cuabc), EC 3.6.3.4
   ATP [cytosol] + Cu2+ [extracellular space] + H2O [cytosol] → ADP [cytosol] + Cu2+ [cytosol] + H+ [cytosol] + phosphate [cytosol]
   Genes: WP_002884453.1 or STRSA0001_RS03615

134. Copper export via ATPase (Cut1), EC 3.6.3, 3.6.3.4
   ATP [cytosol] + Cu2+ [cytosol] + H2O [cytosol] → ADP [cytosol] + Cu2+ [extracellular space] + H+ [cytosol] + phosphate [cytosol]
   Genes: WP_002884453.1 or STRSA0001_RS03615

135. magnesium transport via ABC system (MG2abc), EC 3.6.3.2
   ATP [cytosol] + H2O [cytosol] + magnesium [extracellular space] → ADP [cytosol] + H+ [cytosol] + magnesium [cytosol] + phosphate [cytosol]

136. magnesium transport in/out via permease (no H+) (MGt5)
   magnesium [cytosol] ⇌ magnesium [extracellular space]
   Genes: (WP_002884446.1 or WP_002884299.1) or (STRSA0001_RS04420 or STRSA0001_RS03525)

Genes: STRSA0001_RS02530, 596322.3.1688_55.peg, 596322.3.1689_54.peg, 596322.3.1690_56.peg, STRSA0001_RS02945, STRSA0001_RS02955, STRSA0001_RS02950, STRSA0001_RS02965, STRSA0001_RS02970, STRSA0001_RS08405, STRSA0001_RS06245, STRSA0001_RS06235, STRSA0001_RS06240, STRSA0001_RS06250, STRSA0001_RS05125, STRSA0001_RS06670, 596322.3.1649_16.peg, STRSA0001_RS08835, STRSA0001_RS08840, STRSA0001_RS08830, STRSA0001_RS05405, STRSA0001_RS06305, STRSA0001_RS04420, STRSA0001_RS03525, 596322.3.1808_19.peg, 596322.3.241_19.peg, 596322.3.744_20.peg, 596322.3.745_19.peg, WP_002884453.1, STRSA0001_RS03615, STRSA0001_RS09165, WP_002886008.1, STRSA0001_RS05105, STRSA0001_RS05100, 596322.3.1435_27.peg, 596322.3.1436_27.peg, 596322.3.1437_26.peg, STRSA0001_RS07400, STRSA0001_RS00680, STRSA0001_RS05490, STRSA0001_RS05485, 596322.3.1848_16.peg, 596322.3.176_24.peg, 596322.3.177_25.peg, 596322.3.178_26.peg, 596322.3.179_23.peg, 596322.3.180_22.peg, STRSA0001_RS06450, 596322.3.1228_27.peg, STRSA0001_RS01305, STRSA0001_RS01205, STRSA0001_RS01210, STRSA0001_RS01300, 596322.3.150_27.peg, 596322.3.151_28.peg, STRSA0001_RS05135, STRSA0001_RS05130, STRSA0001_RS05140, STRSA0001_RS01140, STRSA0001_RS01120, STRSA0001_RS01110, STRSA0001_RS01130, STRSA0001_RS01135, STRSA0001_RS01115, STRSA0001_RS01255, STRSA0001_RS01240, 596322.3.121_23.peg, 596322.3.232_28.peg, 596322.3.233_27.peg, 596322.3.234_26.peg, 596322.3.237_24.peg, 596322.3.238_23.peg, 596322.3.240_25.peg, WP_002884446.1, WP_002884299.1, STRSA0001_RS02690, STRSA0001_RS02695, STRSA0001_RS02685, STRSA0001_RS08635, 596322.3.339.peg, STRSA0001_RS03940, STRSA0001_RS05200, STRSA0001_RS05190, STRSA0001_RS05195, STRSA0001_RS06395, STRSA0001_RS05205, STRSA0001_RS05210, STRSA0001_RS09680, WP_002886208.1, 596322.3.1093.peg, 596322.3.1094.peg, STRSA0001_RS03315, STRSA0001_RS03325, STRSA0001_RS03330, STRSA0001_RS03320, 596322.3.1057_18.peg, 596322.3.1059_17.peg, 596322.3.1330_18.peg, STRSA0001_RS01290, 596322.3.247.peg, STRSA0001_RS08715, STRSA0001_RS04360, 596322.3.654.peg, STRSA0001_RS08085, STRSA0001_RS09580, 596322.3.1237.peg, STRSA0001_RS00690, STRSA0001_RS00545, STRSA0001_RS00695, STRSA0001_RS04875, STRSA0001_RS00145